Biotin metabolism in Methylobacillus flagellatus (strain KT / ATCC 51484 / DSM 6875)
Subsystem of Path2Models BMID000000141956, a genome-scale metabolic model of Methylobacillus flagellatus (strain KT / ATCC 51484 / DSM 6875). It holds 16 reactions and 16 genes.
The model assigns no subsystems; reactions are grouped by the KEGG pathway of their KEGG reaction, so a group may be only a fragment of its pathway. Arrows are two-way because the pipeline did not curate directions.

1. Biotinyl-5'-AMP:apo-[carboxylase] ligase (AMP-forming) (MNXR48741_i), EC 6.3.4.10, 6.3.4.11, 6.3.4.15, 6.3.4.9
   H(+) + AMP + Holo-[carboxylase] ⇌ biotinyl-5'-AMP + Apo-[carboxylase]  (intracellular)
   Genes: Mfla_2081

2. biotin:CoA ligase (AMP-forming) (MNXR934_i), EC 6.2.1.11, 6.3.4.10, 6.3.4.11, 6.3.4.15, 6.3.4.9
   H(+) + ATP + biotin ⇌ diphosphate(3-) + biotinyl-5'-AMP  (intracellular)
   Genes: Mfla_2081

3. 6-Carboxyhyxanoate:CoA ligase (AMP-forming) (MNXR1141_i), EC 6.2.1.14
   diphosphate(3-) + AMP + pimeloyl-CoA(5-) ⇌ CoA + pimelate(2-) + ATP  (intracellular)
   Genes: MetaCyc_GHWJ_2220_MONOMER

4. 7,8-Diaminononanoate:carbon-dioxide cyclo-ligase (MNXR1455_i), EC 6.3.3.3
   3 H(+) + dethiobiotin(1-) + ADP + phosphate ⇌ 7,8-diaminononanoate cation + CO(2) + ATP  (intracellular)
   Genes: Mfla_2160 or MetaCyc_GHWJ_2217_MONOMER

5. 6-Carboxyhexanoyl-CoA:L-alanine C-carboxyhexanoyltransferase (decarboxylating) (MNXR733_i), EC 2.3.1.47
   H(+) + L-alanine zwitterion + pimeloyl-CoA(5-) ⇌ 8-amino-7-oxononanoic acid zwitterion + CoA + CO(2)  (intracellular)
   Genes: Mfla_2163 or MetaCyc_GHWJ_2220_MONOMER

6. S-Adenosyl-L-methionine:8-amino-7-oxononanoate aminotransferase (MNXR700_i), EC 2.6.1.62
   8-amino-7-oxononanoic acid zwitterion + S-adenosyl-L-methionine ⇌ 7,8-diaminononanoate cation + S-adenosyl-4-methylthio-2-oxobutanoate  (intracellular)
   Genes: Mfla_0377 or MetaCyc_GHWJ_394_MONOMER

7. RXN-11484.c (MNXR61376_i), EC 2.3.1.47
   8-amino-7-oxononanoic acid zwitterion + CO(2) + holo-[acyl-carrier protein] ⇌ Pimelyl-[acyl-carrier protein] + L-alanine zwitterion  (intracellular)
   Genes: Mfla_2163

8. pimelyl-[acyl-carrier protein] methyl ester hydrolase (MNXR9407_i), EC 3.1.1.85
   Pimelyl-[acyl-carrier protein] + methanol ⇌ Pimelyl-[acyl-carrier protein] methyl ester + H2O  (intracellular)
   Genes: Mfla_2162

9. glutaryl-[acp]-methyl-ester:malonyl-[acyl-carrier protein] C-acyltransferase (decarboxylating) (MNXR61371_i), EC 2.3.1.179, 2.3.1.41
   CO(2) + holo-[acyl-carrier protein] + 3-Ketopimeloyl-[acp] methyl ester ⇌ carboxyacetyl-[acyl-carrier protein] + Glutaryl-[acp] methyl ester  (intracellular)
   Genes: Mfla_1893 or Mfla_1503

10. S-adenosyl-L-methionine:malonyl-CoA O-methyltransferase (MNXR61181_i), EC 2.1.1.197
   H(+) + S-adenosyl-L-homocysteine + Malonyl-[acp] methyl ester ⇌ S-adenosyl-L-methionine + carboxyacetyl-[acyl-carrier protein]  (intracellular)
   Genes: Mfla_2161

11. dethiobiotin:sulfur sulfurtransferase (MNXR59220_i), EC 2.8.1.6
   2 H(+) + dethiobiotin(1-) + 2 S-adenosyl-L-methionine + 2 e(-) + a sulfur acceptor ⇌ biotin + 2 5'-deoxyadenosine + 2 L-methionine zwitterion  (intracellular)
   Genes: Mfla_2164

12. malonyl-[acyl-carrier protein]-methyl-ester:malonyl-[acyl-carrier protein] C-acyltransferase (MNXR61367_i), EC 2.3.1.179, 2.3.1.41
   CO(2) + holo-[acyl-carrier protein] + 3-Ketoglutaryl-[acp] methyl ester ⇌ carboxyacetyl-[acyl-carrier protein] + Malonyl-[acp] methyl ester  (intracellular)
   Genes: Mfla_1893 or Mfla_1503

13. 3-hydroxyglutaryl-[acp]-methyl-ester:NADP+ oxidoreductase (MNXR61368_i), EC 1.1.1.100
   H(+) + NADPH + 3-Ketoglutaryl-[acp] methyl ester ⇌ NADP(+) + 3-Hydroxyglutaryl-[acp] methyl ester  (intracellular)
   Genes: Mfla_1505 or Mfla_1785 or Mfla_2669

14. 3-hydroxyglutaryl-[acp]-methyl-ester hydro-lyase (MNXR61369_i), EC 4.2.1.59
   H2O + Enoylglutaryl-[acp] methyl ester ⇌ 3-Hydroxyglutaryl-[acp] methyl ester  (intracellular)
   Genes: Mfla_1519

15. 3-hydroxypimeloyl-[acp]-methyl-ester:NADP+ oxidoreductase (MNXR61372_i), EC 1.1.1.100
   H(+) + NADPH + 3-Ketopimeloyl-[acp] methyl ester ⇌ NADP(+) + 3-Hydroxypimeloyl-[acp] methyl ester  (intracellular)
   Genes: Mfla_1505 or Mfla_1785 or Mfla_2669

16. 3-hydroxypimeloyl-[acp]-methyl-ester hydro-lyase (MNXR61373_i), EC 4.2.1.59
   H2O + Enoylpimeloyl-[acp] methyl ester ⇌ 3-Hydroxypimeloyl-[acp] methyl ester  (intracellular)
   Genes: Mfla_1519